A KEGG organism pathway
Organism: Pseudomonas putida HB3267 (Prokaryotes > Bacteria > other Gammaproteobacteria > Pseudomonas)
Projected from a reference pathway through KEGG orthologs, so not all of it need apply to this organism.

[Reaction sequence 1]
(1) Pyruvate + Thiamin diphosphate => 2-(alpha-Hydroxyethyl)thiamine diphosphate. Pyruvate + Thiamin diphosphate <=> 2-(alpha-Hydroxyethyl)thiamine diphosphate + CO2 (R00014, EC 1.2.4.1). Catalysed by pyruvate dehydrogenase E1 component: aceE (B479_02175).
(2) 2-(alpha-Hydroxyethyl)thiamine diphosphate + Enzyme N6-(lipoyl)lysine <=> [Dihydrolipoyllysine-residue acetyltransferase] S-acetyldihydrolipoyllysine + Thiamin diphosphate (R03270, EC 1.2.4.1). Catalysed by pyruvate dehydrogenase E1 component: aceE.
(3) [Dihydrolipoyllysine-residue acetyltransferase] S-acetyldihydrolipoyllysine <=> Acetyl-CoA + Enzyme N6-(dihydrolipoyl)lysine. Acetyl-CoA + Enzyme N6-(dihydrolipoyl)lysine <=> CoA + [Dihydrolipoyllysine-residue acetyltransferase] S-acetyldihydrolipoyllysine (R02569, EC 2.3.1.12). Catalysed by pyruvate dehydrogenase E2 component (dihydrolipoyllysine-residue acetyltransferase): B479_02170, B479_03275.
Alternative to steps 1-3: Pyruvate => Acetyl-CoA. Pyruvate + CoA + NAD+ <=> Acetyl-CoA + CO2 + NADH + H+ (R00209, EC 1.2.1.104). Catalysed by pyruvate dehydrogenase E1 component: aceE; dihydrolipoyl dehydrogenase: B479_17855, B479_18925, B479_26565; pyruvate dehydrogenase E2 component (dihydrolipoyllysine-residue acetyltransferase): B479_02170, B479_03275.
(4) Enzyme N6-(dihydrolipoyl)lysine <=> Enzyme N6-(lipoyl)lysine. Enzyme N6-(dihydrolipoyl)lysine + NAD+ <=> Enzyme N6-(lipoyl)lysine + NADH + H+ (R07618, EC 1.8.1.4). Catalysed by dihydrolipoyl dehydrogenase: B479_17855, B479_18925, B479_26565.

[Reaction sequence 2]
(1) Phosphoenolpyruvate + CO2 => Oxaloacetate. Orthophosphate + Oxaloacetate <=> H2O + Phosphoenolpyruvate + CO2 (R00345, EC 4.1.1.31). Catalysed by phosphoenolpyruvate carboxylase: B479_05835.
(2) Oxaloacetate <=> (S)-Malate. (S)-Malate + NAD+ <=> Oxaloacetate + NADH + H+ (R00342, EC 1.1.1.37). Catalysed by malate dehydrogenase: B479_03725.

[Further reactions]
(S)-Malate <=> Pyruvate + CO2. (S)-Malate + NADP+ <=> Pyruvate + CO2 + NADPH + H+ (R00216, EC 1.1.1.40). Catalysed by malate dehydrogenase (oxaloacetate-decarboxylating)(NADP+): B479_24895.
Acetyl-CoA <=> Acetyl phosphate. Acetyl-CoA + Orthophosphate <=> CoA + Acetyl phosphate (R00230, EC 2.3.1.8). Catalysed by phosphate acetyltransferase: B479_04360.
Pyruvate <=> Phosphoenolpyruvate. ATP + Pyruvate + H2O <=> AMP + Phosphoenolpyruvate + Orthophosphate (R00199, EC 2.7.9.2). Catalysed by pyruvate, water dikinase: B479_08025.
Phosphoenolpyruvate => Pyruvate. ATP + Pyruvate <=> ADP + Phosphoenolpyruvate (R00200, EC 2.7.1.40). Catalysed by pyruvate kinase: B479_18370, B479_21590.
Acetate <=> Acetyl adenylate. ATP + Acetate <=> Diphosphate + Acetyl adenylate (R00316, EC 6.2.1.1). Catalysed by acetyl-CoA synthetase: B479_09015, B479_19045, B479_22850.
Acetyl adenylate <=> Acetyl-CoA. Acetyl adenylate + CoA <=> AMP + Acetyl-CoA (R00236, EC 6.2.1.1). Catalysed by acetyl-CoA synthetase: B479_09015, B479_19045, B479_22850.
Acetyl-CoA => Acetoacetyl-CoA. 2 Acetyl-CoA <=> CoA + Acetoacetyl-CoA (R00238, EC 2.3.1.9). Catalysed by acetyl-CoA C-acetyltransferase: B479_03420, B479_09025, B479_16030, B479_22460.
Acetyl-CoA => (S)-Malate. (S)-Malate + CoA <=> Acetyl-CoA + H2O + Glyoxylate (R00472, EC 2.3.3.9). Catalysed by malate synthase: B479_02260, B479_15995.
Pyruvate => Oxaloacetate. ATP + Pyruvate + HCO3- <=> ADP + Orthophosphate + Oxaloacetate (R00344, EC 6.4.1.1). Catalysed by pyruvate carboxylase subunit A: B479_26470; pyruvate carboxylase subunit B: B479_26465.
Oxaloacetate => Pyruvate. Oxaloacetate <=> Pyruvate + CO2 (R00217, EC 4.1.1.112). Catalysed by oxaloacetate decarboxylase: B479_21440.
Acetate <=> Acetyl-CoA. Succinyl-CoA + Acetate <=> Acetyl-CoA + Succinate (R10343, EC 2.8.3.18). Catalysed by succinyl-CoA:acetate CoA-transferase: B479_01105.
Acetyl-CoA => Malonyl-CoA. ATP + Acetyl-CoA + HCO3- <=> ADP + Orthophosphate + Malonyl-CoA (R00742, EC 6.4.1.2). Catalysed by acetyl-CoA carboxylase, biotin carboxylase subunit: B479_03300; acetyl-CoA carboxylase carboxyl transferase subunit alpha: B479_06090; acetyl-CoA carboxylase carboxyl transferase subunit beta: B479_07655; acetyl-CoA carboxylase biotin carboxyl carrier protein: B479_03305.
Acetyl-CoA => alpha-Isopropylmalate. alpha-Isopropylmalate + CoA <=> Acetyl-CoA + 3-Methyl-2-oxobutanoic acid + H2O (R01213, EC 2.3.3.13). Catalysed by 2-isopropylmalate synthase: B479_05405, B479_11805.
(R)-Lactate => Pyruvate. (R)-Lactate + Acceptor <=> Pyruvate + Reduced acceptor (R00297, EC 1.1.99.6). Catalysed by D-lactate dehydrogenase: B479_23035.
(R)-Lactate <=> Pyruvate. (R)-Lactate + NAD+ <=> Pyruvate + NADH + H+ (R00704, EC 1.1.1.28). Catalysed by D-lactate dehydrogenase: B479_06290.
Oxaloacetate <=> Phosphoenolpyruvate. ATP + Oxaloacetate <=> ADP + Phosphoenolpyruvate + CO2 (R00341, EC 4.1.1.49). Catalysed by phosphoenolpyruvate carboxykinase (ATP): B479_01700.
Phosphoenolpyruvate => Pyruvate. Nucleoside triphosphate + Pyruvate <=> NDP + Phosphoenolpyruvate (R02320, EC 2.7.1.40). Catalysed by pyruvate kinase: B479_18370, B479_21590.
(S)-Malate <=> Fumarate. (S)-Malate <=> Fumarate + H2O (R01082, EC 4.2.1.2). Catalysed by fumarate hydratase, class I: B479_21600; fumarate hydratase, class II: fumC (B479_05035), B479_06770.
(S)-Malate <=> Oxaloacetate. (S)-Malate + FAD <=> Oxaloacetate + FADH2 (R01257, EC 1.1.5.4). Catalysed by malate dehydrogenase (quinone): B479_04250, B479_08225, B479_14875, B479_19745.
(S)-Lactate => Pyruvate. (S)-Lactate + 2 Ferricytochrome c <=> Pyruvate + 2 Ferrocytochrome c + 2 H+ (R00196, EC 1.1.2.3). Catalysed by L-lactate dehydrogenase (cytochrome): lldD (B479_23030).
Ethanol <=> Acetaldehyde. Ethanol + NADP+ <=> Acetaldehyde + NADPH + H+ (R00746, EC 1.1.1.2). Catalysed by alcohol dehydrogenase (NADP+): B479_16370.
Acetaldehyde <=> Acetyl-CoA. Acetaldehyde + CoA + NAD+ <=> Acetyl-CoA + NADH + H+ (R00228, EC 1.2.1.10). Catalysed by acetaldehyde dehydrogenase: B479_25870.
Acetaldehyde <=> Acetate. Acetaldehyde + NAD+ + H2O <=> Acetate + NADH + H+ (R00710, EC 1.2.1.3). Catalysed by aldehyde dehydrogenase (NAD+): B479_15820.
Acetaldehyde <=> Acetate. Acetaldehyde + NADP+ + H2O <=> Acetate + NADPH + H+ (R00711, EC 1.2.1.-). Catalysed by aldehyde dehydrogenase: B479_03230, B479_11550.
Ethanol <=> Acetaldehyde. Ethanol + NAD+ <=> Acetaldehyde + NADH + H+ (R00754, EC 1.1.1.1). Catalysed by S-(hydroxymethyl)glutathione dehydrogenase / alcohol dehydrogenase: B479_06130; alcohol dehydrogenase, propanol-preferring: B479_16535.
(R)-S-Lactoylglutathione => (R)-Lactate. (R)-S-Lactoylglutathione + H2O <=> Glutathione + (R)-Lactate (R01736, EC 3.1.2.6). Catalysed by hydroxyacylglutathione hydrolase: B479_04350, B479_17635.
(R)-S-Lactoylglutathione <=> Methylglyoxal. (R)-S-Lactoylglutathione <=> Glutathione + Methylglyoxal (R02530, EC 4.4.1.5). Catalysed by lactoylglutathione lyase: B479_16090.
Ethanol <=> Acetaldehyde. Ethanol + 2 Ferricytochrome c <=> 2 Ferrocytochrome c + Acetaldehyde + 2 H+ (R05198, EC 1.1.2.8). Catalysed by alcohol dehydrogenase (cytochrome c): B479_11520, B479_11545.
Ethanol => Acetaldehyde. Ethanol + Ubiquinone <=> Acetaldehyde + Ubiquinol (R09479, EC 1.1.5.5). Catalysed by alcohol dehydrogenase (quinone), cytochrome c subunit: B479_14215, B479_15465.

[Other genes on the map]
B479_22275: D-isomer specific 2-hydroxyacid dehydrogenase NAD-binding protein [K00090; EC 1.1.1.79, 1.1.1.81, 1.1.1.215]
B479_25250: oxaloacetate tautomerase [K29029; EC 5.3.2.2]

[Compounds on the reference map, across all species]
Pyruvate; Acetyl-CoA; Acetate; Oxaloacetate; Succinate; Formate; Thiamin diphosphate; Phosphoenolpyruvate; Malonyl-CoA; Acetaldehyde; Fumarate; (S)-Malate; (S)-Lactate; Acetyl phosphate; (R)-Lactate; Acetoacetyl-CoA; (S)-Lactaldehyde; Ethanol; Methylglyoxal; (R)-Lactaldehyde; (R)-2-Hydroxybutane-1,2,4-tricarboxylate; (R)-2-Ethylmalate; alpha-Isopropylmalate; Acetylenedicarboxylate; (R)-S-Lactoylglutathione; 2-Hydroxyethylenedicarboxylate; 2-(alpha-Hydroxyethyl)thiamine diphosphate; Acetyl adenylate; 2-Propylmalate; Enzyme N6-(lipoyl)lysine; Enzyme N6-(dihydrolipoyl)lysine; [Dihydrolipoyllysine-residue acetyltransferase] S-acetyldihydrolipoyllysine

Name of this pathway: Pyruvate metabolism - Pseudomonas putida HB3267
KEGG pathway ppuh00620
Class: Metabolism > Carbohydrate metabolism

[Modules complete in this genome]
CAM (Crassulacean acid metabolism), dark (M00168)
Pyruvate oxidation, pyruvate => acetyl-CoA (M00307)

[Related pathways]
Glycolysis / Gluconeogenesis; Citrate cycle (TCA cycle); Fatty acid biosynthesis; Alanine, aspartate and glutamate metabolism; Glycine, serine and threonine metabolism; Valine, leucine and isoleucine biosynthesis; Lysine biosynthesis; Glyoxylate and dicarboxylate metabolism; Propanoate metabolism; Butanoate metabolism; Nicotinate and nicotinamide metabolism
